pyruvate fermentation to (R)-acetoin I in Isoalcanivorax pacificus
Subsystem of Alcanivorax-pacificus (paromita98/RECONSTRUCTION-OF-GENOME-SCALE-METABOLIC-MODEL), a genome-scale metabolic model of Isoalcanivorax pacificus. It holds 8 reactions and 5 genes.

1. (R)-Acetoin:NAD+ oxidoreductase, EC 1.1.1.303
   NAD + (-)-acetoin <-> H+ + NADH + DTYL  (cytosol)
   Genes: NZ_CP004387_1_2571427_2572230 or NZ_CP004387_1_3066815_3067621

2. pyruvate:pyruvate acetaldehydetransferase (decarboxylating), EC 2.2.1.6, 4.1.3.18
   H+ + 2 Pyruvate -> CO2 + ALCTT  (cytosol)
   Genes: (NZ_CP004387_1_1315113_1313485 or NZ_CP004387_1_705470_707179) and NZ_CP004387_1_707182_707664

3. 2-Acetolactate pyruvate-lyase (carboxylating), EC 2.2.1.6, 4.1.3.18
   ALCTT + TPP <-> Pyruvate + 2-Hydroxyethyl-ThPP  (cytosol)
   Genes: (NZ_CP004387_1_1315113_1313485 or NZ_CP004387_1_705470_707179) and NZ_CP004387_1_707182_707664

4. pyruvate:thiamin diphosphate acetaldehydetransferase (decarboxylating), EC 1.2.4.1
   H+ + Pyruvate + TPP -> CO2 + 2-Hydroxyethyl-ThPP  (cytosol)
   Genes: (NZ_CP004387_1_1315113_1313485 or NZ_CP004387_1_705470_707179) and NZ_CP004387_1_707182_707664

5. (S)-2-Aceto-2-hydroxybutanoate pyruvate-lyase (carboxylating), EC 2.2.1.6, 4.1.3.18
   2-Hydroxyethyl-ThPP + 2-Oxobutyrate <-> TPP + 2-Aceto-2-hydroxybutanoate  (cytosol)
   Genes: (NZ_CP004387_1_1315113_1313485 or NZ_CP004387_1_705470_707179) and NZ_CP004387_1_707182_707664

6. (S)-2-Acetolactate pyruvate-lyase (carboxylating), EC 2.2.1.6, 4.1.3.18
   TPP + (2S)-2-hydroxy-2-methyl-3-oxobutanoate <-> Pyruvate + 2-Hydroxyethyl-ThPP  (cytosol)
   Genes: (NZ_CP004387_1_1315113_1313485 or NZ_CP004387_1_705470_707179) and NZ_CP004387_1_707182_707664

7. pyruvate:2-oxobutanoate acetaldehydetransferase (decarboxylating), EC 2.2.1.6, 4.1.3.18
   H+ + Pyruvate + 2-Oxobutyrate -> CO2 + 2-Aceto-2-hydroxybutanoate  (cytosol)
   Genes: (NZ_CP004387_1_1315113_1313485 or NZ_CP004387_1_705470_707179) and NZ_CP004387_1_707182_707664

8. pyruvate:pyruvate acetaldehydetransferase (decarboxylating), EC 2.2.1.6, 4.1.3.18
   H+ + 2 Pyruvate -> CO2 + (2S)-2-hydroxy-2-methyl-3-oxobutanoate  (cytosol)
   Genes: (NZ_CP004387_1_1315113_1313485 or NZ_CP004387_1_705470_707179) and NZ_CP004387_1_707182_707664

Genes: NZ_CP004387_1_1315113_1313485, NZ_CP004387_1_705470_707179, NZ_CP004387_1_707182_707664, NZ_CP004387_1_2571427_2572230, NZ_CP004387_1_3066815_3067621